Fusobacterium nucleatum subsp. vincentii 4_1_13 (gabrielatof/MCF7-Fn-MetabolicModel): Vitamin B6 metabolism
Organism: Fusobacterium nucleatum
4 reactions and 3 genes.

reaction | equation | compartment | EC | gene rule | PMID
E4PD: Erythrose 4-phosphate dehydrogenase | D-Erythrose 4-phosphate + H2O + NAD+ <=> 4-Phospho-D-erythronate + 2 H+ + NADH | cytoplasm | 1.2.1.72 | 469606.3.peg.234 | -
PHTHRDH: NAD-dependent threonine 4-phosphate dehydrogenase | NAD+ + O-Phospho-4-hydroxy-L-threonine <=> 2-Amino-3-oxo-4-phosphonooxybutyrate + H+ + NADH | cytoplasm | - | 469606.3.peg.1834 | -
AMOPBHL: 4-hydroxythreonine-4-phosphate dehydrogenase | 2-Amino-3-oxo-4-phosphonooxybutyrate + H+ => 3-Amino-2-oxopropyl phosphate + CO2 | cytoplasm | - | - | -
PLPS: Pyridoxine biosynthesis glutamine amidotransferase | Glyceraldehyde 3-phosphate + L-glutamine + D-ribulose 5-phosphate(2-) => L-glutamate(1-) + 3 H2O + H+ + phosphate + Pyridoxal 5-phosphate | cytoplasm | - | 469606.3.peg.626 | -

Genes: 469606.3.peg.234, 469606.3.peg.1834, 469606.3.peg.626